One subsystem of KBase model GCF_001189295.1, a genome-scale metabolic model of Chondromyces crocatus: 3 reactions and 3 genes.
The model file names no subsystems; reactions are grouped by the subsystem or pathway that their identifiers have in BiGG, VMH, KEGG or MetaCyc, so a group may be only a fragment of its pathway.

1. D-Mannose 6-phosphate 1,6-phosphomutase, EC 5.4.2.8
   D-mannose-6-phosphate <=> D-Mannose1-phosphate  (cytosol)
   Genes: CMC5_RS20150 and CMC5_RS04400
   KEGG R01818

2. GTP:alpha-D-mannose-1-phosphate guanylyltransferase, EC 2.7.7.13
   GTP + D-Mannose1-phosphate <=> PPi + GDP-mannose  (cytosol)
   Genes: CMC5_RS20150
   KEGG R00885

3. GDP:D-mannose-1-phosphate guanylyltransferase, EC 2.7.7.22
   GDP + D-Mannose1-phosphate <=> Phosphate + GDP-mannose  (cytosol)
   Genes: CMC5_RS05675
   KEGG R00883

Subsystem: Fructose and mannose metabolism